Glycolysis / Gluconeogenesis - Synechococcus elongatus PCC6301
KEGG pathway syc00010
Organism: Synechococcus elongatus PCC6301 (Prokaryotes > Bacteria > Cyanobacteriota > Synechococcus)
Projected from a reference pathway through KEGG orthologs, so not all of it need apply to this organism.
Class: Metabolism > Carbohydrate metabolism

Glycolysis (Embden-Meyerhof pathway), glucose => pyruvate (module M00001, complete in this genome):
1. alpha-D-Glucose => alpha-D-Glucose 6-phosphate. ATP + alpha-D-Glucose <=> ADP + alpha-D-Glucose 6-phosphate (R01786, EC 2.7.1.2). Catalysed by glucokinase: glk (syc1291_c); glucokinase: xylR (syc1981_c).
2. alpha-D-Glucose 6-phosphate <=> D-Fructose 6-phosphate (R13199, EC 5.3.1.9). Catalysed by glucose-6-phosphate isomerase: pgi (syc2066_c).
3. D-Fructose 6-phosphate => D-Fructose 1,6-bisphosphate. ATP + D-Fructose 6-phosphate <=> ADP + D-Fructose 1,6-bisphosphate (R00756, EC 2.7.1.11). Catalysed by ATP-dependent phosphofructokinase / diphosphate-dependent phosphofructokinase: pfkA (syc0931_d).
4. D-Fructose 1,6-bisphosphate <=> Glycerone phosphate + D-Glyceraldehyde 3-phosphate (R01068, EC 4.1.2.13). Catalysed by fructose-bisphosphate aldolase, class II: syc0113_c.
5. Glycerone phosphate <=> D-Glyceraldehyde 3-phosphate. D-Glyceraldehyde 3-phosphate <=> Glycerone phosphate (R01015, EC 5.3.1.1). Catalysed by triosephosphate isomerase (TIM): tpi (syc0290_d).
6. D-Glyceraldehyde 3-phosphate <=> 3-Phospho-D-glyceroyl phosphate. D-Glyceraldehyde 3-phosphate + Orthophosphate + NAD+ <=> 3-Phospho-D-glyceroyl phosphate + NADH + H+ (R01061, EC 1.2.1.12, 1.2.1.59). Catalysed by glyceraldehyde 3-phosphate dehydrogenase (phosphorylating): gap1 (syc1268_d); glyceraldehyde-3-phosphate dehydrogenase (NAD(P)+) (phosphorylating): gap2 (syc2349_c). Alternatively: D-Glyceraldehyde 3-phosphate + Orthophosphate + NADP+ <=> 3-Phospho-D-glyceroyl phosphate + NADPH + H+ (R01063, EC 1.2.1.59). Catalysed by glyceraldehyde-3-phosphate dehydrogenase (NAD(P)+) (phosphorylating): gap2.
7. 3-Phospho-D-glyceroyl phosphate <=> 3-Phospho-D-glycerate. ATP + 3-Phospho-D-glycerate <=> ADP + 3-Phospho-D-glyceroyl phosphate (R01512, EC 2.7.2.3). Catalysed by phosphoglycerate kinase: syc0433_c.
8. 3-Phospho-D-glycerate <=> 2-Phospho-D-glycerate. 2-Phospho-D-glycerate <=> 3-Phospho-D-glycerate (R01518, EC 5.4.2.12). Catalysed by 2,3-bisphosphoglycerate-independent phosphoglycerate mutase: pgm (syc1049_d).
9. 2-Phospho-D-glycerate <=> Phosphoenolpyruvate. 2-Phospho-D-glycerate <=> Phosphoenolpyruvate + H2O (R00658, EC 4.2.1.11). Catalysed by enolase 1/2/3: eno (syc0886_c).
10. Phosphoenolpyruvate => Pyruvate. ATP + Pyruvate <=> ADP + Phosphoenolpyruvate (R00200, EC 2.7.1.40). Catalysed by pyruvate kinase: pyk (syc1406_d).

Pyruvate oxidation, pyruvate => acetyl-CoA (module M00307, complete in this genome):
1. Pyruvate + Thiamin diphosphate => 2-(alpha-Hydroxyethyl)thiamine diphosphate. Pyruvate + Thiamin diphosphate <=> 2-(alpha-Hydroxyethyl)thiamine diphosphate + CO2 (R00014, EC 1.2.4.1). Catalysed by pyruvate dehydrogenase E1 component subunit alpha: pdhA (syc2150_c); pyruvate dehydrogenase E1 component subunit beta: pdhB (syc1362_d).
2. 2-(alpha-Hydroxyethyl)thiamine diphosphate + Enzyme N6-(lipoyl)lysine <=> [Dihydrolipoyllysine-residue acetyltransferase] S-acetyldihydrolipoyllysine + Thiamin diphosphate (R03270, EC 1.2.4.1). Catalysed by pyruvate dehydrogenase E1 component subunit alpha: pdhA; pyruvate dehydrogenase E1 component subunit beta: pdhB.
3. [Dihydrolipoyllysine-residue acetyltransferase] S-acetyldihydrolipoyllysine <=> Acetyl-CoA + Enzyme N6-(dihydrolipoyl)lysine. Acetyl-CoA + Enzyme N6-(dihydrolipoyl)lysine <=> CoA + [Dihydrolipoyllysine-residue acetyltransferase] S-acetyldihydrolipoyllysine (R02569, EC 2.3.1.12). Catalysed by pyruvate dehydrogenase E2 component (dihydrolipoyllysine-residue acetyltransferase): pdhC (syc0481_c).
Alternative to steps 1-3: Pyruvate => Acetyl-CoA. Pyruvate + CoA + NAD+ <=> Acetyl-CoA + CO2 + NADH + H+ (R00209, EC 1.2.1.104). Catalysed by pyruvate dehydrogenase E1 component subunit alpha: pdhA; pyruvate dehydrogenase E1 component subunit beta: pdhB; dihydrolipoyl dehydrogenase: phdD (syc0352_d); pyruvate dehydrogenase E2 component (dihydrolipoyllysine-residue acetyltransferase): pdhC. Alternatively: 2 Reduced ferredoxin + Acetyl-CoA + CO2 + 2 H+ <=> 2 Oxidized ferredoxin + Pyruvate + CoA (R01196, EC 1.2.7.1). Catalysed by pyruvate-ferredoxin/flavodoxin oxidoreductase: nifJ (syc1721_c). Alternatively: Pyruvate + CoA + Oxidized flavodoxin <=> Acetyl-CoA + CO2 + Reduced flavodoxin (R10866, EC 1.2.8.1). Catalysed by pyruvate-ferredoxin/flavodoxin oxidoreductase: nifJ.
4. Enzyme N6-(dihydrolipoyl)lysine <=> Enzyme N6-(lipoyl)lysine. Enzyme N6-(dihydrolipoyl)lysine + NAD+ <=> Enzyme N6-(lipoyl)lysine + NADH + H+ (R07618, EC 1.8.1.4). Catalysed by dihydrolipoyl dehydrogenase: phdD.

Further reactions:
D-Fructose 1,6-bisphosphate => D-Fructose 6-phosphate. D-Fructose 1,6-bisphosphate + H2O <=> D-Fructose 6-phosphate + Orthophosphate (R00762, EC 3.1.3.11). Catalysed by fructose-1,6-bisphosphatase I: fbpI (syc1767_d); fructose-1,6-bisphosphatase II / sedoheptulose-1,7-bisphosphatase: glpX (syc1015_d).
beta-D-Glucose => beta-D-Glucose 6-phosphate. ATP + beta-D-Glucose <=> ADP + beta-D-Glucose 6-phosphate (R01600, EC 2.7.1.2). Catalysed by glucokinase: glk; glucokinase: xylR.
alpha-D-Glucose 6-phosphate <=> beta-D-Glucose 6-phosphate (R02739, EC 5.1.3.15, 5.3.1.9). Catalysed by glucose-6-phosphate 1-epimerase: syc0694_d; glucose-6-phosphate isomerase: pgi.
alpha-D-Glucose 6-phosphate <=> beta-D-Fructose 6-phosphate (R02740, EC 5.3.1.9). Catalysed by glucose-6-phosphate isomerase: pgi.
D-Fructose 6-phosphate <=> D-Fructose 1,6-bisphosphate. Diphosphate + D-Fructose 6-phosphate <=> Orthophosphate + D-Fructose 1,6-bisphosphate (R00764, EC 2.7.1.90). Catalysed by ATP-dependent phosphofructokinase / diphosphate-dependent phosphofructokinase: pfkA.
Pyruvate <=> Phosphoenolpyruvate. ATP + Pyruvate + H2O <=> AMP + Phosphoenolpyruvate + Orthophosphate (R00199, EC 2.7.9.2). Catalysed by pyruvate, water dikinase: ppsA (syc0756_d).
Acetate => Acetyl-CoA. ATP + Acetate + CoA <=> AMP + Diphosphate + Acetyl-CoA (R00235, EC 6.2.1.1). Catalysed by acetyl-CoA synthetase: syc0203_c.
Acetaldehyde <=> Acetate. Acetaldehyde + NAD+ + H2O <=> Acetate + NADH + H+ (R00710, EC 1.2.1.3). Catalysed by aldehyde dehydrogenase (NAD+): syc1030_d.
Ethanol <=> Acetaldehyde. Ethanol + NAD+ <=> Acetaldehyde + NADH + H+ (R00754, EC 1.1.1.1). Catalysed by S-(hydroxymethyl)glutathione dehydrogenase / alcohol dehydrogenase: syc1059_d.
D-Glucose 1-phosphate => alpha-D-Glucose. D-Glucose 1-phosphate + H2O <=> alpha-D-Glucose + Orthophosphate (R00947, EC 3.1.3.10). Catalysed by glucose-1-phosphatase: syc0540_c.
D-Glucose 1-phosphate <=> alpha-D-Glucose 6-phosphate (R00959, EC 5.4.2.2). Catalysed by phosphoglucomutase: syc1350_d.

Modules complete in this genome:
Glycolysis, core module involving three-carbon compounds (M00002)
Glycolysis (Embden-Meyerhof pathway), glucose => pyruvate (M00001)
Pyruvate oxidation, pyruvate => acetyl-CoA (M00307)
